One subsystem of Lactobacillus oris PB013-T2-3 (Tjmoutinho/Lactobacillus), a genome-scale metabolic model of Limosilactobacillus oris: 3 reactions and 3 genes.
The model file names no subsystems; reactions are grouped by the subsystem or pathway that their identifiers have in BiGG, VMH, KEGG or MetaCyc, so a group may be only a fragment of its pathway.

1. 2-phenylacetamide amidohydrolase, EC 3.5.1.4
   H2O + H+ + 2-Phenylacetamide ⇌ NH3 + PACT  (cytosol)
   Genes: 908339_._3_._peg_._1

2. acetaldehyde:NAD+ oxidoreductase (CoA-acetylating), EC 1.2.1.10
   NAD + CoA + Acetaldehyde ⇌ NADH + Acetyl-CoA + H+  (cytosol)
   Genes: 908339_._3_._peg_._1096

3. (S)-3-hydroxyacyl-CoA:NAD+ oxidoreductase, EC 1.1.1.157, 1.1.1.35
   NAD + 4 H+ + (3S)-3-Hydroxyadipyl-CoA ⇌ NADH + 3-Oxoadipyl-CoA  (cytosol)
   Genes: 908339_._3_._peg_._224 or 908339_._3_._peg_._224

Subsystem: Phenylalanine metabolism